LF_bin_28_pep (JianfengLiu1/Biohydrogen_GEMs_iMeta): Secondary transporters
Organism: an organism or community that the file does not name
5 reactions and 2 genes.
The model file names no subsystems; reactions are grouped by the subsystem or pathway that their identifiers have in BiGG, VMH, KEGG or MetaCyc, so a group may be only a fragment of its pathway.

1. ABG4t2
   4-aminobenzoate-glutamate [extracellular space] + H+ [extracellular space] => 4-aminobenzoate-glutamate [cytosol] + H+ [cytosol]

2. CAt6
   Calcium [cytosol] + Sodium [extracellular space] <=> Calcium [extracellular space] + Sodium [cytosol]

3. GALt2_3
   Beta D-Galactose [extracellular space] + H+ [extracellular space] => Beta D-Galactose [cytosol] + H+ [cytosol]

4. NAt6
   H+ [extracellular space] + Sodium [extracellular space] => H+ [cytosol] + Sodium [cytosol]
   Genes: LF_bin_28_GM000096

5. Major Facilitator(MFS) TCDB:2.A.1.14.6
   Sodium [extracellular space] + Phosphate [extracellular space] => Sodium [cytosol] + Phosphate [cytosol]
   Genes: LF_bin_28_GM000771